One subsystem of bin_15_operams (gzampieri/coco_paper), a genome-scale metabolic model of an organism or community that the file does not name: 3 reactions and 7 genes.
The model file names no subsystems; reactions are grouped by the subsystem or pathway that their identifiers have in BiGG, VMH, KEGG or MetaCyc, so a group may be only a fragment of its pathway.

1. D Fructose 1 phosphate D glyceraldehyde 3 phosphate lyase, EC 4.1.2.13
   D-Fructose 1-phosphate ⇌ Dihydroxyacetone phosphate + D-Glyceraldehyde  (cytosol)
   Genes: bin_15_operams__10_110 or bin_15_operams__5_180 or bin_15_operams__8_51

2. Mannose 1 phosphate guanylyltransferase, EC 2.7.7.13
   GTP + H+ + D-Mannose 1-phosphate → GDP-D-mannose + Diphosphate  (cytosol)
   Genes: bin_15_operams__2_189

3. D sorbitol dehydrogenase  D fructose producing, EC 1.1.1.15
   NAD+ + D-Sorbitol → D-Fructose + H+ + NADH  (cytosol)
   Genes: bin_15_operams__13_68 or bin_15_operams__1_155 or bin_15_operams__8_30

Genes: bin_15_operams__10_110, bin_15_operams__5_180, bin_15_operams__8_51, bin_15_operams__2_189, bin_15_operams__13_68, bin_15_operams__1_155, bin_15_operams__8_30

Subsystem: Fructose and mannose metabolism